1946503.0 (lanl/friendlyNets): Purine metabolism
Organism: Faecalibacterium sp. UBA1360
58 reactions and 40 genes.
The model file names no subsystems; reactions are grouped by the subsystem or pathway that their identifiers have in BiGG, VMH, KEGG or MetaCyc, so a group may be only a fragment of its pathway.

1. XTP pyrophosphohydrolase, EC 3.6.1.-, 3.6.1.19, 3.6.1.66
   XTP + H2O => XMP + PPi + 2 H+  (cytosol)
   Genes: WP_118526318.1

2. Xanthosine-5'-phosphate:L-glutamine amido-ligase (AMP-forming), EC 6.3.5.2
   H2O + ATP + L-Glutamine + XMP => PPi + AMP + L-Glutamate + 3 H+ + GMP  (cytosol)
   Genes: WP_118527935.1 or WP_118527935.1

3. Guanosine 5'-monophosphate phosphohydrolase, EC 3.1.3.5
   GMP + H2O => Guanosine + Phosphate  (cytosol)
   Genes: WP_243089103.1 or WP_118527033.1

4. guanosine:phosphate alpha-D-ribosyltransferase, EC 2.4.2.1, 2.4.2.15
   Phosphate + Guanosine <=> Guanine + Ribose 1-phosphate  (cytosol)
   Genes: WP_118528007.1 or WP_118528159.1

5. GMP:diphosphate 5-phospho-alpha-D-ribosyltransferase, EC 2.4.2.22, 2.4.2.7, 2.4.2.8
   PRPP + Guanine => PPi + H+ + GMP  (cytosol)
   Genes: WP_118528027.1

6. ATP:GMP phosphotransferase, EC 2.7.4.8
   ATP + H+ + GMP <=> ADP + GDP  (cytosol)
   Genes: WP_118527905.1

7. Deoxyguanosine:orthophosphate ribosyltransferase, EC 2.4.2.1, 2.4.2.4
   Phosphate + Deoxyguanosine <=> Guanine + deoxyribose-1-phosphate  (cytosol)
   Genes: WP_118528007.1 or WP_118528159.1

8. Deoxyadenosine:orthophosphate ribosyltransferase, EC 2.4.2.1
   Deoxyadenosine + Phosphate <=> Adenine + deoxyribose-1-phosphate  (cytosol)
   Genes: WP_118528007.1 or WP_118528159.1

9. Adenine aminohydrolase, EC 3.5.4.2
   H2O + H+ + Adenine => NH3 + HYXN  (cytosol)
   Genes: WP_118528185.1

10. IMP:diphosphate phospho-D-ribosyltransferase, EC 2.4.2.8
   PRPP + HYXN => PPi + H+ + IMP  (cytosol)
   Genes: WP_118528027.1

11. IMP:L-aspartate ligase (GDP-forming), EC 6.3.4.4
   GTP + L-Aspartate + IMP => Phosphate + GDP + 2 H+ + Adenylosuccinate  (cytosol)
   Genes: WP_118528733.1 or WP_118526143.1

12. N6-(1,2-dicarboxyethyl)AMP AMP-lyase (fumarate-forming), EC 4.3.2.2
   Adenylosuccinate <=> AMP + Fumarate  (cytosol)
   Genes: WP_044954035.1 or WP_044954035.1

13. 1-(5'-Phosphoribosyl)-5-amino-4-(N-succinocarboxamide)-imidazole AMP-lyase, EC 4.3.2.2
   SAICAR <=> H+ + Fumarate + AICAR  (cytosol)
   Genes: WP_044954035.1

14. 1-(5'-Phosphoribosyl)-5-amino-4-imidazolecarboxamide:pyrophosphate phosphoribosyltransferase, EC 2.4.2.7
   AICAR + PPi + H+ <=> 5-Amino-4-imidazolecarboxyamide + PRPP  (cytosol)
   Genes: WP_118528217.1

15. AMP:diphosphate phospho-D-ribosyltransferase, EC 2.4.2.7, 2.4.2.8
   PRPP + Adenine => PPi + AMP + H+  (cytosol)
   Genes: WP_118528217.1

16. 5-phosphoribosylamine:diphosphate phospho-alpha-D-ribosyltransferase (glutamate-amidating), EC 2.4.2.14
   H2O + L-Glutamine + PRPP => 5-Phosphoribosylamine + PPi + L-Glutamate + H+  (cytosol)
   Genes: WP_118526396.1

17. 5-Phospho-D-ribosylamine:glycine ligase (ADP-forming), EC 6.3.4.13
   ATP + Glycine + 5-Phosphoribosylamine => ADP + Phosphate + H+ + GAR  (cytosol)
   Genes: WP_118526392.1

18. 10-Formyltetrahydrofolate:5'-phosphoribosylglycinamide formyltransferase, EC 2.1.2.2
   10-Formyltetrahydrofolate + GAR <=> H+ + Tetrahydrofolate + N-Formyl-GAR  (cytosol)
   Genes: WP_005944461.1

19. 10-Formyltetrahydrofolate:5'-phosphoribosyl-5-amino-4-imidazolecarboxamide formyltransferase, EC 2.1.2.3
   10-Formyltetrahydrofolate + AICAR <=> Tetrahydrofolate + FAICAR  (cytosol)
   Genes: WP_097775217.1

20. IMP 1,2-hydrolase (decyclizing), EC 2.1.2.3, 3.5.4.10
   H2O + IMP <=> FAICAR  (cytosol)
   Genes: WP_097775216.1

21. 5'-Phosphoribosylformylglycinamide:L-glutamine amido-ligase (ADP-forming), EC 6.3.5.3
   H2O + ATP + L-Glutamine + N-Formyl-GAR => ADP + Phosphate + L-Glutamate + H+ + 5'-Phosphoribosylformylglycinamidine  (cytosol)
   Genes: WP_118526390.1 and WP_118526390.1

22. 2-(Formamido)-N1-(5-phosphoribosyl)acetamidine cyclo-ligase (ADP-forming), EC 6.3.3.1
   5'-Phosphoribosylformylglycinamidine + ATP => AIR + ADP + Phosphate + H+  (cytosol)
   Genes: WP_118526394.1

23. XMP:pyrophosphate phosphoribosyltransferase, EC 2.4.2.22, 2.4.2.8
   PRPP + XAN => PPi + H+ + XMP  (cytosol)
   Genes: WP_097775238.1

24. Xanthosine 5'-phosphate phosphohydrolase, EC 3.1.3.5
   H2O + XMP => Xanthosine + Phosphate  (cytosol)
   Genes: WP_243089103.1 or WP_118527033.1

25. Xanthosine:orthophosphate ribosyltransferase, EC 2.4.2.-, 2.4.2.1
   Phosphate + Xanthosine <=> XAN + Ribose 1-phosphate  (cytosol)
   Genes: WP_118528007.1 or WP_118528159.1

26. inosine:phosphate alpha-D-ribosyltransferase, EC 2.4.2.1, 2.4.2.15
   Phosphate + Inosine <=> Ribose 1-phosphate + HYXN  (cytosol)
   Genes: WP_118528007.1 or WP_118528159.1

27. Deoxyinosine:orthophosphate ribosyltransferase, EC 2.4.2.1, 2.4.2.4
   Deoxyinosine + Phosphate <=> HYXN + deoxyribose-1-phosphate  (cytosol)
   Genes: WP_118528007.1 or WP_118528159.1

28. Adenosine:phosphate alpha-D-ribosyltransferase, EC 2.4.2.1
   Phosphate + Adenosine <=> Adenine + Ribose 1-phosphate  (cytosol)
   Genes: WP_118528007.1 or WP_118528159.1

29. IMP:NAD+ oxidoreductase, EC 1.1.1.205
   H2O + NAD + IMP <=> NADH + H+ + XMP  (cytosol)
   Genes: WP_118526963.1

30. Inosine 5'-monophosphate phosphohydrolase, EC 3.1.3.5, 3.1.3.99
   H2O + IMP => Phosphate + Inosine  (cytosol)
   Genes: WP_243089103.1 or WP_118527033.1

31. guanosine-3',5'-bis(diphosphate) 3'-diphosphohydrolase, EC 3.1.7.2
   Guanosine 3',5'-bis(diphosphate) + H2O => GDP + PPi  (cytosol)
   Genes: WP_097778151.1

32. Inosine 5'-triphosphate pyrophosphohydrolase, EC 3.6.1.-, 3.6.1.19, 3.6.1.8
   ITP + H2O => PPi + 2 H+ + IMP  (cytosol)
   Genes: WP_118526318.1

33. ATP:AMP phosphotransferase, EC 2.7.4.3
   ATP + AMP + H+ <=> 2 ADP  (cytosol)
   Genes: WP_005937991.1

34. 2'-Deoxyguanosine 5'-triphosphate:oxydized-thioredoxin 2'-oxidoreductase, EC 1.17.4.2
   GTP + trdrd => H2O + dGTP + trdox  (cytosol)
   Genes: WP_118528344.1

35. dGTP:pyruvate 2-O-phosphotransferase, EC 2.7.1.40
   dGTP + Pyruvate <=> dGDP + Phosphoenolpyruvate + H+  (cytosol)
   Genes: WP_118526139.1 or WP_118528017.1

36. dATP:pyruvate 2-O-phosphotransferase, EC 2.7.1.40
   Pyruvate + dATP <=> Phosphoenolpyruvate + H+ + dADP  (cytosol)
   Genes: WP_118526139.1 or WP_118528017.1

37. ATP:dAMP phosphotransferase, EC 2.7.4.11, 2.7.4.3
   dAMP + ATP + H+ <=> ADP + dADP  (cytosol)
   Genes: WP_005937991.1

38. ATP:(d)GMP phosphotransferase, EC 2.7.4.12, 2.7.4.8
   ATP + H+ + dGMP <=> ADP + dGDP  (cytosol)
   Genes: WP_118527905.1

39. dGTP triphosphohydrolase, EC 3.1.5.1
   H2O + dGTP <=> Deoxyguanosine + Triphosphate  (cytosol)
   Genes: WP_118527529.1

40. 2'-Deoxyguanosine 5'-triphosphate diphosphohydrolase, EC 3.6.1.-, 3.6.1.19
   H2O + dGTP => PPi + 2 H+ + dGMP  (cytosol)
   Genes: WP_243089054.1

41. 2'-Deoxyguanosine 5'-monophosphate phosphohydrolase, EC 3.1.3.5
   dGMP + H2O => Deoxyguanosine + Phosphate  (cytosol)
   Genes: WP_243089103.1 or WP_118527033.1

42. Adenosine 5'-monophosphate phosphohydrolase, EC 3.1.3.5
   H2O + AMP => Adenosine + Phosphate  (cytosol)
   Genes: WP_243089103.1 or WP_118527033.1

43. 5-carboxyamino-1-(5-phospho-D-ribosyl)imidazole carboxymutase, EC 5.4.99.18
   5-phosphoribosyl-5-carboxyaminoimidazole <=> 5'-Phosphoribosyl-4-carboxy-5-aminoimidazole  (cytosol)
   Genes: WP_097775213.1

44. 1-(5-Phosphoribosyl)-5-amino-4-carboxyimidazole:L-aspartate ligase (ADP-forming), EC 6.3.2.6
   5'-Phosphoribosyl-4-carboxy-5-aminoimidazole + ATP + L-Aspartate => SAICAR + ADP + Phosphate + H+  (cytosol)
   Genes: WP_118528701.1

45. ADPribose ribophosphohydrolase, EC 3.6.1.-, 3.6.1.13, 3.6.1.21
   ADPribose + H2O => AMP + 2 H+ + ribose-5-phosphate  (cytosol)
   Genes: WP_005940449.1

46. 2'-Deoxyadenosine 5'-diphosphate:oxidized-thioredoxin 2'-oxidoreductase, EC 1.17.4.1
   ADP + trdrd => H2O + dADP + trdox  (cytosol)
   Genes: WP_097777348.1 or WP_187119406.1

47. GTP:pyruvate 2-O-phosphotransferase, EC 2.7.1.40
   Pyruvate + GTP => GDP + Phosphoenolpyruvate + H+  (cytosol)
   Genes: WP_118526139.1 or WP_118528017.1

48. ATP:GTP 3'-diphosphotransferase, EC 2.7.6.5
   ATP + GTP => Guanosine 5'-triphosphate,3'-diphosphate + AMP + 2 H+  (cytosol)
   Genes: WP_243089109.1 or WP_097778151.1

49. ATP diphosphate-lyase (cyclizing; 3',5'-cyclic-AMP-forming), EC 4.6.1.1
   ATP => cAMP + PPi + H+  (cytosol)
   Genes: WP_118527011.1 or WP_118527816.1

50. GTP phosphohydrolase (vesicle-releasing), EC 3.6.1.15, 3.6.1.5, 3.6.5.1
   H2O + GTP => Phosphate + GDP + H+  (cytosol)
   Genes: WP_118527891.1

51. 2'-Deoxyadenosine 5'-monophosphate phosphohydrolase, EC 3.1.3.5
   H2O + dAMP => Phosphate + Deoxyadenosine  (cytosol)
   Genes: WP_243089103.1 or WP_118527033.1

52. GTP diphosphohydrolase (diphosphate-forming), EC 3.6.1.19, 3.6.1.8
   H2O + GTP => PPi + 2 H+ + GMP  (cytosol)
   Genes: WP_243089054.1

53. 2'-Deoxyguanosine 5'-diphosphate:oxidized-thioredoxin 2'-oxidoreductase, EC 1.17.4.1
   GDP + trdrd => H2O + dGDP + trdox  (cytosol)
   Genes: WP_097777348.1 or WP_187119406.1 or WP_097776904.1 or WP_097771457.1

54. ATP diphosphohydrolase (diphosphate-forming), EC 3.6.1.8
   H2O + ATP => PPi + AMP + 2 H+  (cytosol)
   Genes: WP_243089054.1

55. 2'-Deoxyinosine-5'-triphosphate pyrophosphohydrolase, EC 3.6.1.-, 3.6.1.19
   dITP + H2O => dIMP + PPi + 2 H+  (cytosol)
   Genes: WP_118526318.1

56. 2'-Deoxyadenosine 5'-triphosphate:oxydized-thioredoxin 2'-oxidoreductase, EC 1.17.4.2
   ATP + trdrd => H2O + dATP + trdox  (cytosol)
   Genes: WP_118528344.1

57. rxn04457
   5-Hydroxy-2-oxo-4-ureido-2,5-dihydro-1H-imidazole-5-carboxylate => (R)-Allantoin + CO2  (cytosol)

58. ATP:GDP phosphotransferase, EC 2.7.4.6
   ATP + GDP => ADP + GTP  (cytosol)

Genes: WP_118528027.1, WP_118528007.1, WP_118528159.1, WP_044954035.1, WP_118528217.1, WP_118526318.1, WP_097778151.1, WP_005937991.1, WP_118528185.1, WP_243089103.1, WP_118527033.1, WP_118526139.1, WP_118528017.1, WP_118527935.1, WP_118528344.1, WP_118526396.1, WP_118528733.1, WP_118526143.1, WP_118527529.1, WP_118527905.1, WP_118528701.1, WP_097775238.1, WP_097775216.1, WP_097775213.1, WP_005940449.1, WP_118526392.1, WP_097777348.1, WP_187119406.1, WP_243089109.1, WP_118527011.1, WP_118527816.1, WP_118526394.1, WP_097775217.1, WP_118526963.1, WP_118527891.1, WP_243089054.1, WP_118526390.1, WP_097776904.1, WP_097771457.1, WP_005944461.1